A KEGG organism pathway
Organism: Dickeya dianthicola (Prokaryotes > Bacteria > Enterobacteria > Dickeya)
Projected from a reference pathway through KEGG orthologs, so not all of it need apply to this organism.

[Reactions]
  Acetaldehyde => Acetyl-CoA. Acetaldehyde + CoA + NAD+ <=> Acetyl-CoA + NADH + H+ (R00228, EC 1.2.1.10). Catalysed by acetaldehyde dehydrogenase / alcohol dehydrogenase: DDI_1890.
  3-Carboxy-cis,cis-muconate => 2-Carboxy-2,5-dihydro-5-oxofuran-2-acetate. 2-Carboxy-2,5-dihydro-5-oxofuran-2-acetate <=> 3-Carboxy-cis,cis-muconate (R03307, EC 5.5.1.2). Catalysed by 3-carboxy-cis,cis-muconate cycloisomerase: DDI_4323.
  Phenol => 4-Hydroxybenzoate. 4-Hydroxybenzoate <=> Phenol + CO2 (R01238, EC 4.1.1.61). Catalysed by flavin prenyltransferase: DDI_2733.
  1-Hydroxymethylnaphthalene => 1-Naphthaldehyde. 1-Hydroxymethylnaphthalene + NAD+ <=> 1-Naphthaldehyde + NADH + H+ (R06917, EC 1.1.1.1). Catalysed by S-(hydroxymethyl)glutathione dehydrogenase / alcohol dehydrogenase: DDI_1641; acetaldehyde dehydrogenase / alcohol dehydrogenase: DDI_1890; alcohol dehydrogenase: DDI_2237.
  (2-Naphthyl)methanol => 2-Naphthaldehyde. (2-Naphthyl)methanol + NAD+ <=> 2-Naphthaldehyde + NADH + H+ (R06927, EC 1.1.1.1). Catalysed by S-(hydroxymethyl)glutathione dehydrogenase / alcohol dehydrogenase: DDI_1641; acetaldehyde dehydrogenase / alcohol dehydrogenase: DDI_1890; alcohol dehydrogenase: DDI_2237.

This pathway is Degradation of aromatic compounds - Dickeya dianthicola.
KEGG pathway ddq01220
Class: Pathway map
